One subsystem of Path2Models BMID000000141770, a genome-scale metabolic model of Thermobispora bispora (strain ATCC 19993 / DSM 43833 / CBS 139.67 / JCM 10125 / NBRC 14880 / R51): 17 reactions and 19 genes.
The model assigns no subsystems; reactions are grouped by the KEGG pathway of their KEGG reaction, so a group may be only a fragment of its pathway. Arrows are two-way because the pipeline did not curate directions.

reaction | equation | compartment | EC | gene rule | PMID
Pyridoxamine-5'-phosphate:oxygen oxidoreductase (deaminating) | H2O + pyridoxamine 5'-phosphate(1-) + dioxygen <=> NH4(+) + pyridoxal 5'-phosphate + hydrogen peroxide | intracellular | 1.4.3.5 | Tbis_0521 or MetaCyc_GHSI_518_MONOMER or MetaCyc_GHSI_863_MONOMER or MetaCyc_GHSI_1527_MONOMER or MetaCyc_GHSI_1530_MONOMER or MetaCyc_GHSI_1811_MONOMER or MetaCyc_GHSI_2381_MONOMER or MetaCyc_GHSI_2541_MONOMER or MetaCyc_GHSI_3172_MONOMER or MetaCyc_GHSI_535_MONOMER | -
Pyridoxamine:oxygen oxidoreductase (deaminating) | H2O + dioxygen + pyridoxaminium(1+) <=> NH4(+) + hydrogen peroxide + pyridoxal | intracellular | 1.4.3.5 | Tbis_0521 | -
Pyridoxine:oxygen oxidoreductase (deaminating) | dioxygen + pyridoxine <=> hydrogen peroxide + pyridoxal | intracellular | 1.1.3.12, 1.4.3.5 | Tbis_0521 | -
Pyridoxine:NADP+ 4-oxidoreductase | H(+) + pyridoxal + NADPH <=> pyridoxine + NADP(+) | intracellular | 1.1.1.65 | Tbis_0521 | -
ATP:pyridoxine 5'-phosphotransferase | H(+) + pyridoxine 5'-phosphate(2-) + ADP <=> ATP + pyridoxine | intracellular | 2.7.1.-, 2.7.1.35 | - | -
ATP:pyridoxal 5'-phosphotransferase | H(+) + pyridoxal 5'-phosphate + ADP <=> ATP + pyridoxal | intracellular | 2.7.1.35 | - | -
Pyridoxal:NAD+ 4-oxidoreductase | H(+) + NADH(2-) + 4-pyridoxolactone <=> pyridoxal + NAD(+) | intracellular | 1.1.1.107 | MetaCyc_GHSI_1966_MONOMER | -
NAD-dependent threonine 4-phosphate dehydrogenase | 2 H(+) + NADH(2-) + (2S)-2-amino-3-oxo-4-(phosphonatooxy)butanoate <=> 4-(phosphonooxy)-L-threonine + NAD(+) | intracellular | 1.1.1.262 | - | -
4-phospho-D-erythronate:NAD+ 2-oxidoreductase | H(+) + NADH(2-) + (R)-3-hydroxy-2-oxo-4-(phosphonatoooxy)butanoate <=> 4-O-phosphonato-D-erythronate(3-) + NAD(+) | intracellular | 1.1.1.290 | MetaCyc_GHSI_2861_MONOMER | -
D-erythrose 4-phosphate:NAD+ oxidoreductase | H2O + D-erythrose 4-phosphate(2-) + NAD(+) <=> 2 H(+) + NADH(2-) + 4-O-phosphonato-D-erythronate(3-) | intracellular | 1.2.1.72 | MetaCyc_GHSI_2018_MONOMER | -
O-Phospho-4-hydroxy-L-threonine phospho-lyase (adding water) | H2O + 4-(phosphonooxy)-L-threonine <=> 4-hydroxy-L-threonine + phosphate | intracellular | 4.2.3.1 | Tbis_0884 or Tbis_3301 | -
O-Phospho-4-hydroxy-L-threonine:2-oxoglutarate aminotransferase | 2-oxoglutarate + 4-(phosphonooxy)-L-threonine <=> (R)-3-hydroxy-2-oxo-4-(phosphonatoooxy)butanoate + L-glutamate | intracellular | 2.6.1.52 | Tbis_0519 or MetaCyc_GHSI_533_MONOMER | -
Pyridoxal 5-phosphate synthase | H(+) + pyridoxal 5'-phosphate + 3 H2O + L-glutamate + phosphate <=> D-ribulose 5-phosphate(2-) + L-glutamine zwitterion + D-glyceraldehyde 3-phosphate | intracellular | 4.3.3.6 | Tbis_2067 or Tbis_2069 | -
Pyridoxine 5-phosphate:oxygen oxidoreductase | dioxygen + pyridoxine 5'-phosphate(2-) <=> pyridoxal 5'-phosphate + hydrogen peroxide | intracellular | 1.4.3.5 | Tbis_0521 or MetaCyc_GHSI_535_MONOMER | -
R07406 | 2 H(+) + (2S)-2-amino-3-oxo-4-(phosphonatooxy)butanoate <=> 3-ammonio-2-oxopropyl phosphate(1-) + CO(2) | intracellular | 1.1.1.262 | - | -
pyridoxine 5'-phosphate synthase | H(+) + 2 H2O + pyridoxine 5'-phosphate(2-) + phosphate <=> 3-ammonio-2-oxopropyl phosphate(1-) + 1-deoxy-D-xylulose 5-phosphate(2-) | intracellular | 2.6.99.2 | - | -
ATP:pyridoxal 5'-phosphotransferase | H(+) + pyridoxamine 5'-phosphate(1-) + ADP <=> ATP + pyridoxaminium(1+) | intracellular | 2.7.1.35 | - | -

Subsystem: Vitamin B6 metabolism